Citrate cycle (TCA cycle) in Desulfosporosinus meridiei DSM 13257
Subsystem of KBase model GCF_000231385.2, a genome-scale metabolic model of Desulfosporosinus meridiei DSM 13257. It holds 7 reactions and 9 genes.
The model file names no subsystems; reactions are grouped by the subsystem or pathway that their identifiers have in BiGG, VMH, KEGG or MetaCyc, so a group may be only a fragment of its pathway.

reaction | equation | compartment | EC | gene rule | PMID
rxn00285_c0: Succinate:CoA ligase (ADP-forming) | ATP + CoA + Succinate <=> ADP + Phosphate + Succinyl-CoA | cytosol | 6.2.1.5 | DESMER_RS00925 and DESMER_RS04110 and DESMER_RS04115 and DESMER_RS00935 | -
rxn00799_c0: (S)-malate hydro-lyase (fumarate-forming) | L-Malate <=> H2O + Fumarate | cytosol | 4.2.1.2 | DESMER_RS20450 and DESMER_RS20455 | -
rxn01387_c0: Isocitrate:NADP+ oxidoreductase (decarboxylating) | NADP + Isocitrate <=> NADPH + H+ + Oxalosuccinate | cytosol | 1.1.1.42 | DESMER_RS07230 | -
rxn00199_c0: oxalosuccinate carboxy-lyase (2-oxoglutarate-forming) | H+ + Oxalosuccinate => CO2 + 2-Oxoglutarate | cytosol | 1.1.1.42, 4.1.1.- | DESMER_RS07230 | -
rxn01388_c0: isocitrate hydro-lyase (cis-aconitate-forming) | Isocitrate <=> H2O + cis-Aconitate | cytosol | 4.2.1.3 | DESMER_RS13825 | -
rxn00974_c0: citrate hydro-lyase (cis-aconitate-forming) | Citrate <=> H2O + cis-Aconitate | cytosol | 4.2.1.3, 4.2.1.4 | DESMER_RS13825 | -
rxn00256_c0: acetyl-CoA:oxaloacetate C-acetyltransferase (thioester-hydrolysing) | H2O + Acetyl-CoA + Oxaloacetate => CoA + H+ + Citrate | cytosol | 2.3.3.1, 2.3.3.16, 2.3.3.3 | DESMER_RS15000 | -

Genes: DESMER_RS07230, DESMER_RS00925, DESMER_RS04110, DESMER_RS04115, DESMER_RS00935, DESMER_RS20450, DESMER_RS20455, DESMER_RS13825, DESMER_RS15000